folate transformations II in an organism or community that the file does not name
Subsystem of C_beijerinckii_13821 (DriesClose/Validation-PaRMMoSaHN), a genome-scale metabolic model of an organism or community that the file does not name. It holds 15 reactions and 9 genes.

1. 5-Methyltetrahydrofolate:L-homocysteine S-methyltransferase (rxn00693_c0), EC 2.1.1.13
   Homocysteine + 5-Methyltetrahydrofolate → L-Methionine + Tetrahydrofolate  (cytosol)
   Genes: EGBHEG_16265

2. 5,6,7,8-Tetrahydrofolate:NAD+ oxidoreductase (rxn00684_c0), EC 1.5.1.3, 1.5.1.4
   NAD + Tetrahydrofolate ⇌ H+ + NADH + Dihydrofolate  (cytosol)
   Genes: EGBHEG_06305 or EGBHEG_07070 or EGBHEG_08705 or EGBHEG_26550

3. 5,6,7,8-Tetrahydrofolate:NADP+ oxidoreductase (rxn00686_c0), EC 1.5.1.3, 1.5.1.4
   NADP + Tetrahydrofolate ⇌ H+ + NADPH + Dihydrofolate  (cytosol)
   Genes: EGBHEG_06305 or EGBHEG_07070 or EGBHEG_08705 or EGBHEG_26550

4. Dihydrofolate:NAD+ oxidoreductase (rxn01601_c0), EC 1.5.1.3, 1.5.1.4
   NAD + Dihydrofolate ⇌ H+ + NADH + Folate  (cytosol)
   Genes: EGBHEG_06305 or EGBHEG_07070 or EGBHEG_08705 or EGBHEG_26550

5. Dihydrofolate:NADP+ oxidoreductase (rxn01602_c0), EC 1.5.1.3, 1.5.1.4
   H+ + NADPH + Folate → NADP + Dihydrofolate  (cytosol)
   Genes: EGBHEG_06305 or EGBHEG_07070 or EGBHEG_08705 or EGBHEG_26550

6. 5,6,7,8-tetrahydrofolate:NADP+ oxidoreductase (rxn12649_c0), EC 1.5.1.3, 1.5.1.4
   2 H+ + 2 NADPH + Folate → 2 NADP + Tetrahydrofolate  (cytosol)
   Genes: EGBHEG_06305 or EGBHEG_07070 or EGBHEG_08705 or EGBHEG_26550

7. Formate:tetrahydrofolate ligase (ADP-forming) (rxn00690_c0), EC 6.3.4.3
   ATP + Formate + Tetrahydrofolate → Phosphate + ADP + 10-Formyltetrahydrofolate  (cytosol)
   Genes: EGBHEG_22595

8. 5,10-Methenyltetrahydrofolate 5-hydrolase(decyclizing) (rxn01211_c0), EC 3.5.4.9
   H2O + 5-10-Methenyltetrahydrofolate ⇌ H+ + 10-Formyltetrahydrofolate  (cytosol)
   Genes: EGBHEG_22050

9. 5,10-Methylenetetrahydrofolate:glycine hydroxymethyltransferase (rxn00692_c0), EC 2.1.2.1
   H2O + Glycine + 5-10-Methylenetetrahydrofolate ⇌ L-Serine + Tetrahydrofolate  (cytosol)
   Genes: EGBHEG_00590

10. 5,10-methylenetetrahydromethanopterin:glycine hydroxymethyltransferase (rxn15964_c0), EC 2.1.2.1
   L-Serine + H4MPT → H2O + Glycine + 5,10-Methylenetetrahydromethanopterin  (cytosol)
   Genes: EGBHEG_00590

11. TMDSf (rxn11007_c0), EC 2.1.1.45
   5-10-Methylenetetrahydrofolate + dUMP + FMNH2 ⇌ H+ + FMN + Tetrahydrofolate + dTMP  (cytosol)
   Genes: EGBHEG_06010

12. 5,6,7,8-Tetrahydrofolate:NAD+ oxidoreductase (rxn14120_c0), EC 1.5.1.3, 1.5.1.4
   2 H+ + 2 NADH + Folate → 2 NAD + Tetrahydrofolate  (cytosol)
   Genes: EGBHEG_06305 or EGBHEG_07070 or EGBHEG_08705 or EGBHEG_26550

13. 5,10-methylenetetrahydrofolate:NADP+ oxidoreductase (rxn00907_c0), EC 1.5.1.5
   NADP + 5-10-Methylenetetrahydrofolate ⇌ NADPH + 5-10-Methenyltetrahydrofolate  (cytosol)
   Genes: EGBHEG_22050

14. 5,10-Methylenetetrahydrofolate:dUMP C-methyltransferase (rxn01520_c0), EC 2.1.1.45
   5-10-Methylenetetrahydrofolate + dUMP → Dihydrofolate + dTMP  (cytosol)
   Genes: EGBHEG_06010

15. 5-methyltetrahydropteroyltri-L-glutamate:L-selenohomocysteine Se-methyltransferase (rxn16206_c0), EC 2.1.1.13
   5-Methyltetrahydropteroyltri-L-glutamate + Selenohomocysteine ⇌ Tetrahydropteroyltri-L-glutamate + Selenomethionine  (cytosol)
   Genes: EGBHEG_16265

Genes: EGBHEG_06305, EGBHEG_07070, EGBHEG_08705, EGBHEG_26550, EGBHEG_22595, EGBHEG_00590, EGBHEG_16265, EGBHEG_22050, EGBHEG_06010